iMM904 (hongzhonglu/Unified_Yeast_GEMs_Database): Transport  Extracellular
Organism: Saccharomyces cerevisiae S288C
154 reactions and 100 genes.

reaction | equation | compartment | EC | gene rule | PMID
2MBACt: 2 methylbutyl transport extracellular | 2 methylbutyl acetate [cytosol] → 2 methylbutyl acetate [extra_organism] | several | - | - | -
2MBALDt: 2 Methylbutanal transport extracellular | 2 methylbutyraldehyde [cytosol] ⇌ 2 methylbutyraldehyde [extra_organism] | several | - | - | -
2MBTOHt: 2 methyl 1 butanol transport extracellular | 2 methyl 1 butanol [cytosol] ⇌ 2 methyl 1 butanol [extra_organism] | several | - | - | -
2MPPALt: 2 methylpropanal transport extracellular | 2 methylpropanal [cytosol] ⇌ 2 methylpropanal [extra_organism] | several | - | - | -
2PHETOHt: 2 phenylethanol reversible transport | 2 phenylethanol [extra_organism] ⇌ 2 phenylethanol [cytosol] | several | - | - | -
3C3HMPt: 2 Isopropylmalate transport diffusion | 3 Carboxy 3 hydroxy 4 methylpentanoate [cytosol] ⇌ 3 Carboxy 3 hydroxy 4 methylpentanoate [extra_organism] | several | - | - | -
3MBALDt: 3 methylbutanal transport extracellular | 3 Methylbutanal [cytosol] ⇌ 3 Methylbutanal [extra_organism] | several | - | - | -
3MOPt: 3mop reversible trasport | S 3 Methyl 2 oxopentanoate [extra_organism] ⇌ S 3 Methyl 2 oxopentanoate [cytosol] | several | - | - | -
4ABZt: 4 Aminobenzoate mitochondrial transport via diffusion | 4 Aminobenzoate [cytosol] ⇌ 4 Aminobenzoate [extra_organism] | several | - | - | -
5AOPt2: 5 Aminolevulinate transport in via proton symport | 5 Amino 4 oxopentanoate [extra_organism] + H [extra_organism] → 5 Amino 4 oxopentanoate [cytosol] + H [cytosol] | several | - | UGA4 | -
8AONNt2: 8 Amino 7 oxononanoate reversible transport via proton symport | 8 Amino 7 oxononanoate [extra_organism] + H [extra_organism] ⇌ 8 Amino 7 oxononanoate [cytosol] + H [cytosol] | several | - | BIO5 | -
ABTt: L arabinitol transport via passive diffusion | L Arabinitol [extra_organism] ⇌ L Arabinitol [cytosol] | several | - | - | -
ABUTt2r: 4 aminobutyrate reversible transport in via proton symport | 4 Aminobutanoate [extra_organism] + H [extra_organism] ⇌ 4 Aminobutanoate [cytosol] + H [cytosol] | several | - | PUT4 or UGA4 | -
ACALDt: acetaldehyde reversible transport | Acetaldehyde [extra_organism] ⇌ Acetaldehyde [cytosol] | several | - | - | -
ACESt: acetic ester transport extracellular | Acetic ester [cytosol] → Acetic ester [extra_organism] | several | - | - | -
ACt2r: acetate reversible transport via proton symport | Acetate [extra_organism] + H [extra_organism] ⇌ Acetate [cytosol] + H [cytosol] | several | - | BPH1 | -
ACtr: acetate transporter | Acetate [extra_organism] ⇌ Acetate [cytosol] | several | - | ADY2 | -
ADEt2: adenine transport in via proton symport | Adenine [extra_organism] + H [extra_organism] → Adenine [cytosol] + H [cytosol] | several | - | FCY2 or FCY21 or FCY22 or TPN1 | -
ADNt2: adenosine transport in via proton symport | Adenosine [extra_organism] + H [extra_organism] → Adenosine [cytosol] + H [cytosol] | several | - | FUN26 | -
ALAt2r: L alanine reversible transport via proton symport | L Alanine [extra_organism] + H [extra_organism] ⇌ L Alanine [cytosol] + H [cytosol] | several | - | GAP1 or DIP5 or AGP1 or TAT2 or PUT4 | -
ALLTNti: allantoin irreversible uniport | Allantoin [extra_organism] → Allantoin [cytosol] | several | - | DAL4 | -
ALLTTti: allantoate irreversible uniport | Allantoate [extra_organism] → Allantoate [cytosol] | several | - | DAL5 | -
AMETt2: S adenosyl L methionine transport in via proton symport | S Adenosyl L methionine [extra_organism] + H [extra_organism] → S Adenosyl L methionine [cytosol] + H [cytosol] | several | - | SAM3 | -
ARAB_Dt: D arabinose reversible transport | D Arabinose [extra_organism] ⇌ D Arabinose [cytosol] | several | - | - | -
ARAB_Lt: L arabinoase extracellular transport | L Arabinose [extra_organism] ⇌ L Arabinose [cytosol] | several | - | - | -
ARGt2r: L arganine reversible transport via proton symport | L Arginine [extra_organism] + H [extra_organism] ⇌ L Arginine [cytosol] + H [cytosol] | several | - | GAP1 or CAN1 or ALP1 | -
ASNt2r: L asparagine reversible transport via proton symport | L Asparagine [extra_organism] + H [extra_organism] ⇌ L Asparagine [cytosol] + H [cytosol] | several | - | GAP1 or AGP1 or GNP1 or DIP5 | -
ASPt2r: L aspartate reversible transport via proton symport | L Aspartate [extra_organism] + H [extra_organism] ⇌ L Aspartate [cytosol] + H [cytosol] | several | - | AGP3 or GAP1 or DIP5 | -
ATPS: ATPase cytosolic | ATP [cytosol] + H2O [cytosol] → ADP [cytosol] + Phosphate [cytosol] + H [extra_organism] | several | 3.6.3.6 | (PMP1 and PMP2 and PMA1) or (PMP1 and PMP2 and PMA2) | -
BTDt_RR: R R butanediol transport | R R 2 3 Butanediol [cytosol] ⇌ R R 2 3 Butanediol [extra_organism] | several | - | - | -
BTNt2i: Biotin uptake | Biotin [extra_organism] + H [extra_organism] → Biotin [cytosol] + H [cytosol] | several | - | VHT1 | -
CHLt2: choline transport via proton symport | Choline [extra_organism] + H [extra_organism] → Choline [cytosol] + H [cytosol] | several | - | HNM1 | -
CITt2r: citrate reversible transport via symport | Citrate [extra_organism] + H [extra_organism] ⇌ Citrate [cytosol] + H [cytosol] | several | - | - | -
CO2t: CO2 transporter via diffusion | CO2 [extra_organism] ⇌ CO2 [cytosol] | several | - | - | -
CRNt: L carnitine reversible transport | L Carnitine [extra_organism] ⇌ L Carnitine [cytosol] | several | - | AGP2 | -
CSNt2: cytosine transport in via proton symport | Cytosine [extra_organism] + H [extra_organism] → Cytosine [cytosol] + H [cytosol] | several | - | FCY2 or FCY21 or FCY22 or TPN1 | -
CYSt2r: L cysteine reversible transport via proton symport | L Cysteine [extra_organism] + H [extra_organism] ⇌ L Cysteine [cytosol] + H [cytosol] | several | - | GAP1 or GNP1 or BAP2 or BAP3 or TAT1 or TAT2 | -
CYTDt2: cytidine transport in via proton symport | Cytidine [extra_organism] + H [extra_organism] → Cytidine [cytosol] + H [cytosol] | several | - | FUN26 | -
DADNt2: deoxyadenosine transport in via proton symport | Deoxyadenosine [extra_organism] + H [extra_organism] → Deoxyadenosine [cytosol] + H [cytosol] | several | - | - | -
DANNt2: 7 8 Diaminononanoate reversible transport via proton symport | 7 8 Diaminononanoate [extra_organism] + H [extra_organism] ⇌ 7 8 Diaminononanoate [cytosol] + H [cytosol] | several | - | - | -
DCYTt2: deoxycytidine transport in via proton symport | Deoxycytidine [extra_organism] + H [extra_organism] → Deoxycytidine [cytosol] + H [cytosol] | several | - | - | -
DGSNt2: deoxyguanosine transport in via proton symport | Deoxyguanosine [extra_organism] + H [extra_organism] → Deoxyguanosine [cytosol] + H [cytosol] | several | - | - | -
DINSt2: deoxyinosine transport in via proton symport | Deoxyinosine [extra_organism] + H [extra_organism] → Deoxyinosine [cytosol] + H [cytosol] | several | - | - | -
DTTPt: dTTP reversible uniport | dTTP [extra_organism] ⇌ dTTP [cytosol] | several | - | - | -
DURIt2: deoxyuridine transport in via proton symport | Deoxyuridine [extra_organism] + H [extra_organism] → Deoxyuridine [cytosol] + H [cytosol] | several | - | - | -
D_LACt2: D lactate transport via proton symport | H [extra_organism] + D Lactate [extra_organism] ⇌ H [cytosol] + D Lactate [cytosol] | several | - | JEN1 | -
EPISTt: episterol reversible transport | episterol [extra_organism] ⇌ episterol [cytosol] | several | - | AUS1 or PDR11 | -
ERGSTt: ergosterol reversible transport | Ergosterol [extra_organism] ⇌ Ergosterol [cytosol] | several | - | PDR11 or AUS1 | -
ETHAt: ethanolamine transport via diffusion extracellular | Ethanolamine [extra_organism] ⇌ Ethanolamine [cytosol] | several | - | - | -
ETOHt: ethanol reversible transport | Ethanol [extra_organism] ⇌ Ethanol [cytosol] | several | - | - | -
FE2t: iron II transport | Fe2 [extra_organism] → Fe2 [cytosol] | several | - | FET4 | -
FECOSTt: fecosterol reversible transport | fecosterol [extra_organism] ⇌ fecosterol [cytosol] | several | - | AUS1 or PDR11 | -
FORt: formate transport via diffusion | Formate [extra_organism] ⇌ Formate [cytosol] | several | - | - | -
FRUt2: D fructose transport in via proton symport | D Fructose [extra_organism] + H [extra_organism] → D Fructose [cytosol] + H [cytosol] | several | - | HXT1 or HXT10 or HXT11 or HXT13 or HXT15 or HXT16 or HXT17 or HXT2 or HXT3 or HXT4 or HXT5 or HXT6 or HXT7 or HXT8 or HXT9 | -
FUMt2r: fumarate reversible transport via symport | Fumarate [extra_organism] + H [extra_organism] ⇌ Fumarate [cytosol] + H [cytosol] | several | - | - | -
G3PCt: glycero 3 phosphocholine transport extracellular to cytosol | sn Glycero 3 phosphocholine [extra_organism] ⇌ sn Glycero 3 phosphocholine [cytosol] | several | - | GIT1 | -
G3PIt: glycero 3 phospho 1 inositol transport extracellular to cytosol | sn Glycero 3 phospho 1 inositol [extra_organism] ⇌ sn Glycero 3 phospho 1 inositol [cytosol] | several | - | GIT1 | -
GALt2: D galactose transport in via proton symport | D Galactose [extra_organism] + H [extra_organism] → D Galactose [cytosol] + H [cytosol] | several | - | GAL2 or HXT10 or HXT11 or HXT14 or HXT9 or STL1 | -
GAM6Pt: D glucosamine 6 phosphate reversible uniport | D Glucosamine 6 phosphate [extra_organism] ⇌ D Glucosamine 6 phosphate [cytosol] | several | - | - | -
GCALDt: Glycoaldehydye reversible transport | Glycolaldehyde [extra_organism] ⇌ Glycolaldehyde [cytosol] | several | - | - | -
GLCt1: glucose transport uniport | D Glucose [extra_organism] → D Glucose [cytosol] | several | - | HXT4 or GAL2 or HXT11 or STL1 or HXT1 or HXT13 or HXT15 or HXT16 or HXT10 or HXT17 or HXT2 or HXT3 or HXT5 or HXT6 or HXT7 or HXT8 or HXT9 | -
GLNt2r: L glutamine reversible transport via proton symport | L Glutamine [extra_organism] + H [extra_organism] ⇌ L Glutamine [cytosol] + H [cytosol] | several | - | GAP1 or AGP1 or GNP1 or DIP5 | -
GLUt2r: L glutamate transport via proton symport reversible | L Glutamate [extra_organism] + H [extra_organism] ⇌ L Glutamate [cytosol] + H [cytosol] | several | - | AGP3 or STL1 or GAP1 or AGP1 or DIP5 | -
GLXt: glyoxylate transport | Glyoxylate [cytosol] ⇌ Glyoxylate [extra_organism] | several | - | - | -
GLYt2r: glycine reversible transport via proton symport | Glycine [extra_organism] + H [extra_organism] ⇌ Glycine [cytosol] + H [cytosol] | several | - | GAP1 or TAT2 or DIP5 or PUT4 | -
GSNt2: guanosine transport in via proton symport | Guanosine [extra_organism] + H [extra_organism] → Guanosine [cytosol] + H [cytosol] | several | - | - | -
GTHOXti: oxidized glutathione irreversible uniport | Oxidized glutathione [extra_organism] → Oxidized glutathione [cytosol] | several | - | - | -
GTHRDt2: glutathione transport | Reduced glutathione [extra_organism] → Reduced glutathione [cytosol] | several | - | OPT1 | -
GUAt2r: guanine reversible transport via proton symport | Guanine [extra_organism] + H [extra_organism] ⇌ Guanine [cytosol] + H [cytosol] | several | - | FCY2 or FCY21 or FCY22 or TPN1 | -
H2Ot: H2O transport via diffusion | H2O [extra_organism] ⇌ H2O [cytosol] | several | - | AQY1 or AQY2 | -
HDCAt: Hexadecanoate n C160 transport in via uniport | Hexadecanoate n C160 [extra_organism] → Hexadecanoate n C160 [cytosol] | several | - | - | -
HDCEAt: hexadecenoate n C161 transport in via uniport | Hexadecenoate n C161 [extra_organism] → Hexadecenoate n C161 [cytosol] | several | - | - | -
HISt2r: L histidine reversible transport via proton symport | H [extra_organism] + L Histidine [extra_organism] ⇌ H [cytosol] + L Histidine [cytosol] | several | - | HIP1 or GAP1 or AGP1 or TAT1 | -
HXANt2r: hypoxanthine reversible transport via proton symport | H [extra_organism] + Hypoxanthine [extra_organism] ⇌ H [cytosol] + Hypoxanthine [cytosol] | several | - | - | -
IAMACt: Isoamyl acetate transport extracellular | isoamyl acetate [cytosol] → isoamyl acetate [extra_organism] | several | - | - | -
IAMOHt: isoamyl alcohol transport extracellular | Isoamyl alcohol [cytosol] ⇌ Isoamyl alcohol [extra_organism] | several | - | - | -
IBUTACt: Isobutyl acetate transport extracellular | isobutyl acetate [cytosol] → isobutyl acetate [extra_organism] | several | - | - | -
IBUTOHt: isobutyl alcohol transport extracellular | isobutyl alcohol [cytosol] ⇌ isobutyl alcohol [extra_organism] | several | - | - | -
ID3ACALDt: Indoleacetaldehyde transport extracellular | Indole 3 acetaldehyde [cytosol] ⇌ Indole 3 acetaldehyde [extra_organism] | several | - | - | -
ILEt2r: L isoleucine reversible transport via proton symport | H [extra_organism] + L Isoleucine [extra_organism] ⇌ H [cytosol] + L Isoleucine [cytosol] | several | - | TAT1 or GAP1 or AGP1 or BAP2 or BAP3 | -
IND3ETHt: Tryptophol transport extracellular | Indole 3 ethanol [cytosol] ⇌ Indole 3 ethanol [extra_organism] | several | - | - | -
INSTt2: inositol transport in via proton symport | H [extra_organism] + myo Inositol [extra_organism] → H [cytosol] + myo Inositol [cytosol] | several | - | ITR1 or ITR2 | -
INSt2: inosine transport in via proton symport | H [extra_organism] + Inosine [extra_organism] → H [cytosol] + Inosine [cytosol] | several | - | - | -
Kt2r: potassium reversible transport via proton symport | H [extra_organism] + potassium [extra_organism] ⇌ H [cytosol] + potassium [cytosol] | several | - | - | -
LANOSTt: lanosterol reversible transport | Lanosterol [extra_organism] ⇌ Lanosterol [cytosol] | several | - | AUS1 or PDR11 | -
LEUt2r: L leucine reversible transport via proton symport | H [extra_organism] + L Leucine [extra_organism] ⇌ H [cytosol] + L Leucine [cytosol] | several | - | TAT1 or GAP1 or AGP1 or BAP2 or BAP3 or GNP1 | -
LYSt2r: L lysine reversible transport via proton symport | H [extra_organism] + L Lysine [extra_organism] ⇌ H [cytosol] + L Lysine [cytosol] | several | - | LYP1 or GAP1 | -
L_LACt2r: L lactate reversible transport via proton symport | H [extra_organism] + L Lactate [extra_organism] ⇌ H [cytosol] + L Lactate [cytosol] | several | - | JEN1 | -
MALTt2: maltose transport in via proton symport | H [extra_organism] + Maltose [extra_organism] → H [cytosol] + Maltose [cytosol] | several | - | MAL11 or MAL31 or MPH2 or MPH3 | -
MALt2r: L malate reversible transport via proton symport | H [extra_organism] + L Malate [extra_organism] ⇌ H [cytosol] + L Malate [cytosol] | several | - | - | -
AKGMAL: alpha ketoglutaratemalate transporter | 2 Oxoglutarate [cytosol] + L Malate [extra_organism] ⇌ L Malate [cytosol] + 2 Oxoglutarate [extra_organism] | several | - | - | -
AKGt2r: 2 oxoglutarate reversible transport via symport | 2 Oxoglutarate [extra_organism] + H [extra_organism] ⇌ 2 Oxoglutarate [cytosol] + H [cytosol] | several | - | - | -
MANt2: D mannose transport in via proton symport | H [extra_organism] + D Mannose [extra_organism] → H [cytosol] + D Mannose [cytosol] | several | - | HXT1 or HXT10 or HXT11 or HXT13 or HXT15 or HXT16 or HXT17 or HXT2 or HXT3 or HXT4 or HXT5 or HXT6 or HXT7 or HXT8 or HXT9 | -
MELIBt2: melibiose transport in via symport | H [extra_organism] + Melibiose [extra_organism] → H [cytosol] + Melibiose [cytosol] | several | - | - | -
METt2r: L methionine reversible transport via proton symport | H [extra_organism] + L Methionine [extra_organism] ⇌ H [cytosol] + L Methionine [cytosol] | several | - | GAP1 or AGP1 or GNP1 or BAP2 or BAP3 or MUP1 or MUP3 | -
MMETt2: S methylmethionine permease | H [extra_organism] + S Methyl L methionine [extra_organism] → H [cytosol] + S Methyl L methionine [cytosol] | several | - | MMP1 | -
NACt: Nicotinic acid transport | Nicotinate [extra_organism] ⇌ Nicotinate [cytosol] | several | - | TNA1 | -
NADPt: NADP transporter | NADP+ [cytosol] ⇌ NADP+ [extra_organism] | several | - | - | -
NAt3_1: sodium proton antiporter HNA is 11 | Sodium [cytosol] + H [extra_organism] ⇌ H [cytosol] + Sodium [extra_organism] | several | - | NHA1 | -
NFORTYRt: N N bisformyl dityrosine transport extracellular | N N bisformyl dityrosine [cytosol] → N N bisformyl dityrosine [extra_organism] | several | - | DTR1 | -
NH4t: ammonia reversible transport | Ammonium [extra_organism] ⇌ Ammonium [cytosol] | several | - | MEP1 or MEP2 or MEP3 | -
NH4ti: ammonia transport efflux cytosol to extracellular | Ammonium [cytosol] → Ammonium [extra_organism] | several | - | ATO3 | -
NMNTP: nmntp | H [extra_organism] + NMN [extra_organism] → H [cytosol] + NMN [cytosol] | several | - | - | -
O2t: o2 transport diffusion | O2 [extra_organism] ⇌ O2 [cytosol] | several | - | - | -
OAAt: Oxaloacetate transport | Oxaloacetate [cytosol] ⇌ Oxaloacetate [extra_organism] | several | 5.3.2.2 | - | -
OCDCAt: Octadecanoate n C180 transport in via uniport | octadecanoate n C180 [extra_organism] → octadecanoate n C180 [cytosol] | several | - | - | -
OCDCEAt: Octadecenoate n C181 transport in via uniport | octadecenoate n C181 [extra_organism] → octadecenoate n C181 [cytosol] | several | - | - | -
OCDCYAt: Octadecynoate n C182 transport in via uniport | octadecadienoate n C182 [extra_organism] → octadecadienoate n C182 [cytosol] | several | - | - | -
ORNt2r: orntithine reversible transport in via proton symport | H [extra_organism] + Ornithine [extra_organism] ⇌ H [cytosol] + Ornithine [cytosol] | several | - | GAP1 or CAN1 | -
PACALDt: Phenylacetaldehyde transport extracellular | Phenylacetaldehyde [cytosol] ⇌ Phenylacetaldehyde [extra_organism] | several | - | - | -
PAPt: PAP reversible uniport | Adenosine 3 5 bisphosphate [extra_organism] ⇌ Adenosine 3 5 bisphosphate [cytosol] | several | - | - | -
PEPDt3: peptide transport in via proton symport | H [extra_organism] + peptide [extra_organism] → H [cytosol] + peptide [cytosol] | several | - | PTR2 | -
PHEACt: Phenethyl acetate transport extracellular | Phenethyl acetate [cytosol] → Phenethyl acetate [extra_organism] | several | - | - | -
PHEt2r: L phenylalanine reversible transport via proton symport | H [extra_organism] + L Phenylalanine [extra_organism] ⇌ H [cytosol] + L Phenylalanine [cytosol] | several | - | GAP1 or AGP1 or TAT2 or BAP2 or BAP3 | -
PIt2r: phosphate reversible transport via symport | H [extra_organism] + Phosphate [extra_organism] ⇌ H [cytosol] + Phosphate [cytosol] | several | - | PHO84 or PHO87 or PHO89 or PHO90 or PHO91 | -
PNTOt2: Pantothenate reversible transport via proton symport | H [extra_organism] + R Pantothenate [extra_organism] ⇌ H [cytosol] + R Pantothenate [cytosol] | several | - | FEN2 | -
PROt2r: L proline reversible transport via proton symport | H [extra_organism] + L Proline [extra_organism] ⇌ H [cytosol] + L Proline [cytosol] | several | - | GAP1 or PUT4 | -
RIBFLVt2: riboflavin transport in via proton symport | H [extra_organism] + Riboflavin [extra_organism] → H [cytosol] + Riboflavin [cytosol] | several | - | - | -
RIBt2: ribose transport in via proton symporter | H [extra_organism] + D Ribose [extra_organism] → H [cytosol] + D Ribose [cytosol] | several | - | - | -
SBT_Dt: D sorbitol transport via passive diffusion | D Sorbitol [extra_organism] ⇌ D Sorbitol [cytosol] | several | - | - | -
SBT_Lt: L sorbitol transport via passive diffusion | L Sorbitol [extra_organism] ⇌ L Sorbitol [cytosol] | several | - | - | -
SERt2r: L serine reversible transport via proton symport | H [extra_organism] + L Serine [extra_organism] ⇌ H [cytosol] + L Serine [cytosol] | several | - | AGP3 or AGP1 or GNP1 or GAP1 or DIP5 | -
SO3ti: sulfite transport efflux cytosol to extracellular | Sulfite [cytosol] → Sulfite [extra_organism] | several | - | SSU1 | -
SO4ti: sulfate irreversible uniport | Sulfate [extra_organism] → Sulfate [cytosol] | several | - | SUL1 or SUL2 or VSB1 | -
SPRMt2i: spermine transport via proton antiport irreversible | H [cytosol] + Spermine [extra_organism] → Spermine [cytosol] + H [extra_organism] | several | - | TPO1 or TPO3 or TPO4 or TPO2 | -
SRB_Lt: L sorbose reversible transport | L Sorbose [extra_organism] ⇌ L Sorbose [cytosol] | several | - | - | -
SUCCt2r: succinate transport via proton symport | H [extra_organism] + Succinate [extra_organism] ⇌ H [cytosol] + Succinate [cytosol] | several | - | - | -
SUCRt2: sucrose transport in via proton symport | H [extra_organism] + Sucrose [extra_organism] → H [cytosol] + Sucrose [cytosol] | several | - | - | -
TAURt: taurine transport | Taurine [cytosol] ⇌ Taurine [extra_organism] | several | - | - | -
THMDt2: thymidine transport in via proton symport | H [extra_organism] + Thymidine [extra_organism] → H [cytosol] + Thymidine [cytosol] | several | - | - | -
THMt2: Thiamine transport in via proton symport | H [extra_organism] + Thiamin [extra_organism] → H [cytosol] + Thiamin [cytosol] | several | - | THI7 or NRT1 or THI72 | -
THRt2r: L threonine reversible transport via proton symport | H [extra_organism] + L Threonine [extra_organism] ⇌ H [cytosol] + L Threonine [cytosol] | several | - | GAP1 or TAT1 or AGP1 or GNP1 | -
THYMt3r: thymine reversible transport via proton antiport | Thymine [cytosol] + H [extra_organism] ⇌ H [cytosol] + Thymine [extra_organism] | several | - | - | -
TREt2: trehalose transport in via proton symporter | H [extra_organism] + Trehalose [extra_organism] → H [cytosol] + Trehalose [cytosol] | several | - | - | -
TRPt2r: L tryptophan reversible transport via proton symport | H [extra_organism] + L Tryptophan [extra_organism] ⇌ H [cytosol] + L Tryptophan [cytosol] | several | - | TAT1 or GAP1 or TAT2 or BAP2 or BAP3 | -
TTDCAtr: fatty acid transport | tetradecanoate n C140 [extra_organism] ⇌ tetradecanoate n C140 [cytosol] | several | - | - | -
TYRt2r: L tyrosine reversible transport via proton symport | H [extra_organism] + L Tyrosine [extra_organism] ⇌ H [cytosol] + L Tyrosine [cytosol] | several | - | TAT1 or GAP1 or AGP1 or BAP2 or TAT2 or BAP3 or AGP1 | -
URAt2: uracil transport in via proton symport | H [extra_organism] + Uracil [extra_organism] → H [cytosol] + Uracil [cytosol] | several | - | FUR4 | -
UREA2t2: urea reversible transport via proton symport 2 H | 2 H [extra_organism] + Urea [extra_organism] ⇌ 2 H [cytosol] + Urea [cytosol] | several | - | DUR3 | -
URIt2: uridine transport in via proton symport | H [extra_organism] + Uridine [extra_organism] → H [cytosol] + Uridine [cytosol] | several | - | FUI1 or FUN26 | -
VALt2r: L valine reversible transport via proton symport | H [extra_organism] + L Valine [extra_organism] ⇌ H [cytosol] + L Valine [cytosol] | several | - | GAP1 or AGP1 or BAP3 or TAT1 or BAP2 | -
XANt: xanthine reversible transport | Xanthine [extra_organism] ⇌ Xanthine [cytosol] | several | - | - | -
XTSNt2: xanthosine transport in via proton symport | H [extra_organism] + Xanthosine [extra_organism] → H [cytosol] + Xanthosine [cytosol] | several | - | - | -
XYLTt: Xylitol transport via passive diffusion | Xylitol [extra_organism] ⇌ Xylitol [cytosol] | several | - | - | -
XYLt: D xylose reversible transport | D Xylose [extra_organism] ⇌ D Xylose [cytosol] | several | - | - | -
ZYMSTt: zymosterol reversible transport | zymosterol [extra_organism] ⇌ zymosterol [cytosol] | several | - | PDR11 or AUS1 | -
GLYCt: glycerol transport via channel | Glycerol [cytosol] ⇌ Glycerol [extra_organism] | several | - | FPS1 | -
GLYCt2: glycerol transport via symport | Glycerol [extra_organism] + H [extra_organism] → Glycerol [cytosol] + H [cytosol] | several | - | GUP1 or GUP2 | -
PTRCt3i: putrescine transport in via proton antiport irreversible | H [cytosol] + Putrescine [extra_organism] → Putrescine [cytosol] + H [extra_organism] | several | - | TPO4 or TPO1 | -
PTRCtex2: putrescine excretion cytosol to extracellular | Putrescine [cytosol] → Putrescine [extra_organism] | several | - | TPO5 | -
PYRt: Pyruvate exchange diffusion | Pyruvate [cytosol] → Pyruvate [extra_organism] | several | - | - | -
PYRt2: pyruvate transport in via proton symport | H [extra_organism] + Pyruvate [extra_organism] → H [cytosol] + Pyruvate [cytosol] | several | - | JEN1 | -
SPMDt3i: spermidine transport in via proton antiport | H [cytosol] + Spermidine [extra_organism] → Spermidine [cytosol] + H [extra_organism] | several | - | TPO4 or TPO1 | -
SPMDtex2: spermidine excretion cytosol to extracellular | Spermidine [cytosol] → Spermidine [extra_organism] | several | - | TPO5 | -

Genes: UGA4, BIO5, PUT4, BPH1, ADY2, FCY2, FCY21, FCY22, TPN1, FUN26, GAP1, DIP5, AGP1, TAT2, DAL4, DAL5, SAM3, CAN1, ALP1, GNP1, AGP3, PMP1, PMP2, PMA1, PMA2, VHT1, HNM1, AGP2, BAP2, BAP3, TAT1, JEN1, AUS1, PDR11, FET4, HXT1, HXT10, HXT11, HXT13, HXT15, HXT16, HXT17, HXT2, HXT3, HXT4, HXT5, HXT6, HXT7, HXT8, HXT9, GIT1, GAL2, HXT14, STL1, FPS1, GUP1, GUP2, OPT1, AQY1, AQY2, HIP1, ITR1, ITR2, LYP1, MAL11, MAL31, MPH2, MPH3, MUP1, MUP3, MMP1, TNA1, NHA1, DTR1, MEP1, MEP2, MEP3, ATO3, PTR2, PHO84, PHO87, PHO89, PHO90, PHO91, FEN2, TPO4, TPO1, TPO5, SSU1, SUL1, SUL2, VSB1, TPO3, TPO2, THI7, NRT1, THI72, FUR4, DUR3, FUI1